One subsystem of Path2Models BMID000000142748, a genome-scale metabolic model of Enterococcus hirae (strain ATCC 9790 / DSM 20160 / JCM 8729 / LMG 6399 / NBRC 3181 / NCIMB 6459 / NCDO 1258): 12 reactions and 9 genes.
The model assigns no subsystems; reactions are grouped by the KEGG pathway of their KEGG reaction, so a group may be only a fragment of its pathway. Arrows are two-way because the pipeline did not curate directions.

1. L-Valine:2-oxoglutarate aminotransferase, EC 2.6.1.42, 2.6.1.6
   3-methyl-2-oxobutanoate + L-glutamate <=> L-valine zwitterion + 2-oxoglutarate  (intracellular)
   Genes: EHR_12430 or EHR_13125

2. ATP:dephospho-CoA 3'-phosphotransferase, EC 2.7.1.24
   H(+) + CoA + ADP <=> ATP + 3'-dephospho-CoA(2-)  (intracellular)
   Genes: EHR_11075

3. ATP:pantetheine-4'-phosphate adenylyltransferase, EC 2.7.7.3
   H(+) + ATP + D-pantetheine 4'-phosphate <=> diphosphate(3-) + 3'-dephospho-CoA(2-)  (intracellular)
   Genes: EHR_12765

4. Dephospho-CoA nucleotidohydrolase, EC 3.6.1.9
   H2O + 3'-dephospho-CoA(2-) <=> 2 H(+) + AMP + D-pantetheine 4'-phosphate  (intracellular)
   Genes: EHR_12765

5. ATP:pantothenate 4'-phosphotransferase, EC 2.7.1.33, 2.7.1.34
   H(+) + D-pantetheine 4'-phosphate + ADP <=> pantetheine + ATP  (intracellular)
   Genes: EHR_04740

6. N-[(R)-4'-Phosphopantothenoyl]-L-cysteine carboxy-lyase, EC 4.1.1.36
   H(+) + N-[(R)-4-phosphonatopantothenoyl]-L-cysteinate <=> CO(2) + D-pantetheine 4'-phosphate  (intracellular)
   Genes: EHR_01140

7. (R)-4'-Phosphopantothenate:L-cysteine ligase, EC 6.3.2.5
   H(+) + diphosphate(3-) + AMP + N-[(R)-4-phosphonatopantothenoyl]-L-cysteinate <=> ATP + (R)-4'-phosphopantothenate + L-cysteine zwitterion  (intracellular)
   Genes: EHR_01135

8. (R)-4'-Phosphopantothenate:L-cysteine ligase, EC 6.3.2.5
   (R)-4'-phosphopantothenate + L-cysteine zwitterion + CTP(3-) <=> H(+) + diphosphate(3-) + CMP + N-[(R)-4-phosphonatopantothenoyl]-L-cysteinate  (intracellular)
   Genes: EHR_01135

9. ATP:pantothenate 4'-phosphotransferase, EC 2.7.1.33
   H(+) + N-[(R)-4-phosphonatopantothenoyl]-L-cysteinate + ADP <=> ATP + N-[(R)-pantothenoyl]-L-cysteinate  (intracellular)
   Genes: EHR_04740

10. ATP:pantothenate 4'-phosphotransferase, EC 2.7.1.33
   H(+) + (R)-4'-phosphopantothenate + ADP <=> ATP + (R)-pantothenate  (intracellular)
   Genes: EHR_04740

11. CoA:apo-[acyl-carrier-protein] pantetheinephosphotransferase, EC 2.7.8.-, 2.7.8.7
   CoA + apo-[acyl-carrier protein] <=> adenosine 3',5'-bisphosphate + holo-[acyl-carrier protein]  (intracellular)
   Genes: EHR_03900

12. (R)-Pantoate:NADP+ 2-oxidoreductase, EC 1.1.1.169
   H(+) + NADPH + 2-dehydropantoate <=> NADP(+) + (R)-pantoate  (intracellular)
   Genes: EHR_06495

Genes: EHR_12430, EHR_13125, EHR_11075, EHR_03900, EHR_04740, EHR_01140, EHR_01135, EHR_06495, EHR_12765

Subsystem: Pantothenate and CoA biosynthesis